One subsystem of EMBL GEMs Polyangium brachysporum DSM 7029, a genome-scale metabolic model of Polyangium brachysporum DSM 7029: 13 reactions and 18 genes.
The model file names no subsystems; reactions are grouped by the subsystem or pathway that their identifiers have in BiGG, VMH, KEGG or MetaCyc, so a group may be only a fragment of its pathway.

1. Alanyl aminopeptidase (cys-gly), EC 3.4.13.18
   Cys-Gly + H2O -> L-Cysteine + Glycine  (cytosol)
   Genes: WP_047195326.1 or WP_047195413.1 or WP_047195960.1

2. Cysteine synthase  Thiosulfate, EC 2.5.1.47, 2.5.1.49, 4.2.99.8
   O-Acetyl-L-serine + Reduced thioredoxin + Thiosulfate <-> Acetate + L-Cysteine + H+ + Sulfite + Oxidized thioredoxin  (cytosol)
   Genes: WP_047195082.1

3. Cysteine desulfurase
   L-Cysteine -> L-Alanine + Sulfur  (cytosol)
   Genes: WP_047195413.1

4. Sulfate adenyltransferase, EC 2.7.7.4
   ATP + GTP + H2O + Sulfate -> Adenosine 5'-phosphosulfate + GDP + Phosphate + Diphosphate  (cytosol)
   Genes: WP_047196718.1 or (WP_047194524.1 and WP_047194525.1)

5. Adenylyl-sulfate kinase, EC 2.7.1.25
   Adenosine 5'-phosphosulfate + ATP -> ADP + H+ + 3'-Phosphoadenylyl sulfate  (cytosol)
   Genes: WP_053013372.1 or (WP_047194524.1 and WP_047194525.1)

6. Phosphoadenylyl-sulfate reductase (thioredoxin), EC 1.8.4.8
   3'-Phosphoadenylyl sulfate + Reduced thioredoxin -> 2 H+ + Adenosine 3',5'-bisphosphate + Sulfite + Oxidized thioredoxin  (cytosol)
   Genes: WP_047194687.1

7. 3',5'-bisphosphate nucleotidase, EC 3.1.3.7
   H2O + Adenosine 3',5'-bisphosphate -> AMP + Phosphate  (cytosol)

8. Phosphoadenylyl-sulfate reductase (glutaredoxin), EC 1.8.4.8
   Glutaredoxin (reduced) + 3'-Phosphoadenylyl sulfate -> Glutaredoxin (oxidized) + 2 H+ + Adenosine 3',5'-bisphosphate + Sulfite  (cytosol)
   Genes: WP_047193788.1 or WP_047196454.1

9. Serine O-acetyltransferase, EC 2.3.1.30
   Acetyl-CoA + L-Serine <-> O-Acetyl-L-serine + Coenzyme A  (cytosol)
   Genes: WP_047197919.1 or WP_083438474.1 or WP_083438708.1

10. Cysteine synthase, EC 2.5.1.65
   O-Acetyl-L-serine + Hydrogen sulfide -> Acetate + L-Cysteine + H+  (cytosol)
   Genes: WP_047194309.1 or WP_047194331.1 or WP_047195082.1 or WP_047195909.1

11. Cysteine synthase, EC 2.5.1.47, 2.5.1.65
   O-Acetyl-L-serine + Hydrogen sulfide -> Acetate + L-Cysteine  (cytosol)
   Genes: WP_047195082.1

12. O-acetyl-L-serine sulfhydrylase, EC 2.5.1.47
   O-Acetyl-L-serine + Thiosulfate -> Acetate + S-Sulfo-L-cysteine  (cytosol)
   Genes: WP_047195082.1 or WP_047195909.1 or WP_047196243.1

13. S-sulfo-L-cysteine sulfite lyase
   2 Reduced glutathione + S-Sulfo-L-cysteine -> L-Cysteine + Oxidized glutathione + H+ + Sulfite  (cytosol)

Genes: WP_053013372.1, WP_047194524.1, WP_047194525.1, WP_047195082.1, WP_047195326.1, WP_047195413.1, WP_047195960.1, WP_047194309.1, WP_047194331.1, WP_047195909.1, WP_047194687.1, WP_047193788.1, WP_047196454.1, WP_047196718.1, WP_047197919.1, WP_083438474.1, WP_083438708.1, WP_047196243.1

Subsystem: Cysteine Metabolism